One subsystem of SRR9219813.asm1 (Gibbons-Lab/2021_microbiome_course_data), a genome-scale metabolic model of an organism or community that the file does not name: 3 reactions and 4 genes.
The model file names no subsystems; reactions are grouped by the subsystem or pathway that their identifiers have in BiGG, VMH, KEGG or MetaCyc, so a group may be only a fragment of its pathway.

1. Phosphoribosylamine---glycine ligase, EC 6.3.4.13
   ATP + Glycine + 5-Phospho-beta-D-ribosylamine ⇌ ADP + N1-(5-Phospho-D-ribosyl)glycinamide + H+ + Phosphate  (cytosol)
   Genes: k141_88_42

2. Phosphoribosylformylglycinamidine cyclo-ligase, EC 6.3.3.1
   ATP + 2-(Formamido)-N1-(5-phospho-D-ribosyl)acetamidine → ADP + 5-amino-1-(5-phospho-D-ribosyl)imidazole + Phosphate + H+  (cytosol)
   Genes: k141_88_39

3. Phosphoribosylaminoimidazole carboxylase  ATP dependent
   5-amino-1-(5-phospho-D-ribosyl)imidazole + ATP + CO2 + H2O → 5-amino-1-(5-phospho-D-ribosyl)imidazole-4-carboxylate + ADP + 2 H+ + Phosphate  (cytosol)
   Genes: k141_88_30 and k141_88_31

Subsystem: Purine metabolism (De novo)